Aflatoxin biosynthesis in Listeria monocytogenes ATCC 19117
Subsystem of Path2Models BMID000000142525, a genome-scale metabolic model of Listeria monocytogenes ATCC 19117. It holds 1 reaction and 4 genes.
The model assigns no subsystems; reactions are grouped by the KEGG pathway of their KEGG reaction, so a group may be only a fragment of its pathway. Arrows are two-way because the pipeline did not curate directions.

reaction | equation | compartment | EC | gene rule | PMID
MNXR358_i: Acetyl-CoA:carbon-dioxide ligase (ADP-forming) | H(+) + malonyl-CoA(5-) + ADP + phosphate ⇌ acetyl-CoA(4-) + ATP + bicarbonate | intracellular | 6.4.1.2 | LMOATCC19117_1363 or LMOATCC19117_1364 or LMOATCC19117_1583 or LMOATCC19117_1584 | -